Glycerophospholipid metabolism in Achromobacter xylosoxidans (part 1 of 2)
Subsystem of Achromobacter xylosoxidans GCA_001276025.1 (cristalzucsd/Achromobacter_xylosoxidans), a genome-scale metabolic model of Achromobacter xylosoxidans. It holds 159 reactions and 31 genes.
The model file names no subsystems; reactions are grouped by the subsystem or pathway that their identifiers have in BiGG, VMH, KEGG or MetaCyc, so a group may be only a fragment of its pathway.

1. Glycerophosphodiester phosphodiesterase (Glycerophosphocholine) (GPDDA1), EC 3.1.4.46, 3.1.4.2
   Sn-Glycero-3-phosphocholine + H2O => H+ + Glycerol 3-phosphate + Choline  (cytoplasm)
   Genes: G_KOQ20791__46__1

2. Phosphatidylglycerol synthase (n-C18:0) (PGSA180), EC 2.7.8.5
   Glycerol 3-phosphate + CDP-1,2-dioctadecanoylglycerol => H+ + CMP + Phosphatidylglycerophosphate (dioctadecanoyl, n-C18:0)  (cytoplasm)
   Genes: G_KOQ21490__46__1

3. Phosphatidylglycerol phosphate phosphatase (n-C18:0) (PGPP180), EC 3.1.3.27
   H2O + Phosphatidylglycerophosphate (dioctadecanoyl, n-C18:0) => Phosphate + Phosphatidylglycerol (dioctadecanoyl, n-C18:0)  (cytoplasm)
   Genes: G_KOQ33648__46__1

4. Glycerol-3-phosphate acyltransferase (C14:1) (G3PAT141), EC 2.3.1.15
   Glycerol 3-phosphate + Cis-tetradec-7-enoyl-[acyl-carrier protein] (n-C14:1) => 1-tetradec-7-enoyl-sn-glycerol 3-phosphate + Acyl carrier protein  (cytoplasm)
   Genes: G_KOQ32262__46__1

5. 1-tetradec-7-enoyl-sn-glycerol 3-phosphate O-acyltransferase (n-C14:1) (AGPAT141), EC 2.3.1.51
   Cis-tetradec-7-enoyl-[acyl-carrier protein] (n-C14:1) + 1-tetradec-7-enoyl-sn-glycerol 3-phosphate => 1,2-ditetradec-7-enoyl-sn-glycerol 3-phosphate + Acyl carrier protein  (cytoplasm)
   Genes: G_KOQ31244__46__1 or G_KOQ32743__46__1

6. CDP-diacylglycerol synthetase (n-C14:1) (DASYN141), EC 2.7.7.41
   H+ + 1,2-ditetradec-7-enoyl-sn-glycerol 3-phosphate + CTP => CDP-1,2-ditetradec-7-enoylglycerol + Diphosphate  (cytoplasm)
   Genes: G_KOQ23915__46__1

7. Phosphatidylglycerol synthase (n-C14:1) (PGSA141)
   Glycerol 3-phosphate + CDP-1,2-ditetradec-7-enoylglycerol => Phosphatidylglycerophosphate (ditetradec-7-enoyl, n-C14:1) + H+ + CMP  (cytoplasm)
   Genes: G_KOQ34505__46__1

8. Phosphatidylglycerol phosphate phosphatase (n-C14:1) (PGPP141)
   Phosphatidylglycerophosphate (ditetradec-7-enoyl, n-C14:1) + H2O => Phosphate + Phosphatidylglycerol (ditetradec-7-enoyl, n-C14:1)  (cytoplasm)
   Genes: G_KOQ33648__46__1

9. Phosphatidylserine syntase (n-C14:1) (PSSA141)
   L-Serine + CDP-1,2-ditetradec-7-enoylglycerol => H+ + CMP + Phosphatidylserine (ditetradec-7-enoyl, n-C14:1)  (cytoplasm)
   Genes: G_KOQ32674__46__1

10. Phosphatidylserine decarboxylase (n-C14:1) (PSD141)
   H+ + Phosphatidylserine (ditetradec-7-enoyl, n-C14:1) => Phosphatidylethanolamine (ditetradec-7-enoyl, n-C14:1) + CO2  (cytoplasm)
   Genes: G_KOQ33375__46__1

11. Glycerol-3-phosphate acyltransferase (C18:1) (G3PAT181), EC 2.3.1.15
   Glycerol 3-phosphate + Cis-octadec-11-enoyl-[acyl-carrier protein] (n-C18:1) => 1-octadec-11-enoyl-sn-glycerol 3-phosphate + Acyl carrier protein  (cytoplasm)
   Genes: G_KOQ32262__46__1

12. 1-octadec-7-enoyl-sn-glycerol 3-phosphate O-acyltransferase (n-C18:1) (AGPAT181), EC 2.3.1.51
   1-octadec-11-enoyl-sn-glycerol 3-phosphate + Cis-octadec-11-enoyl-[acyl-carrier protein] (n-C18:1) => 1,2-dioctadec-11-enoyl-sn-glycerol 3-phosphate + Acyl carrier protein  (cytoplasm)
   Genes: G_KOQ31244__46__1 or G_KOQ32743__46__1

13. CDP-diacylglycerol synthetase (n-C18:1) (DASYN181), EC 2.7.7.41
   H+ + 1,2-dioctadec-11-enoyl-sn-glycerol 3-phosphate + CTP => Diphosphate + CDP-1,2-dioctadec-11-enoylglycerol  (cytoplasm)
   Genes: G_KOQ23915__46__1

14. Phosphatidylglycerol synthase (n-C18:1) (PGSA181), EC 2.7.8.5
   Glycerol 3-phosphate + CDP-1,2-dioctadec-11-enoylglycerol => H+ + CMP + Phosphatidylglycerophosphate (dioctadec-11-enoyl, n-C18:1)  (cytoplasm)
   Genes: G_KOQ21490__46__1

15. Phosphatidylglycerol phosphate phosphatase (n-C18:1) (PGPP181), EC 3.1.3.27
   H2O + Phosphatidylglycerophosphate (dioctadec-11-enoyl, n-C18:1) => Phosphate + Phosphatidylglycerol (dioctadec-11-enoyl, n-C18:1)  (cytoplasm)
   Genes: G_KOQ33648__46__1

16. Cyclopropane fatty acid synthase (Phosphatidylglycerol, n-C18:0) (CFAS180G), EC 2.1.1.79
   2 S-Adenosyl-L-methionine + Phosphatidylglycerol (dioctadec-11-enoyl, n-C18:1) => 2 H+ + 2 S-Adenosyl-L-homocysteine + Cyclopropane phosphatidylglycerol (dioctadec-11,12-cyclo-anoyl, n-C18:0 cyclo)  (cytoplasm)
   Genes: G_KOQ24969__46__1 or G_KOQ32081__46__1

17. Phosphatidylserine syntase (n-C18:1) (PSSA181), EC 2.7.8.8
   L-Serine + CDP-1,2-dioctadec-11-enoylglycerol => H+ + Phosphatidylserine (dioctadec-11-enoyl, n-C18:1) + CMP  (cytoplasm)
   Genes: G_KOQ32674__46__1

18. Phosphatidylserine decarboxylase (n-C18:1) (PSD181), EC 4.1.1.65
   H+ + Phosphatidylserine (dioctadec-11-enoyl, n-C18:1) => Phosphatidylethanolamine (dioctadec-11-enoyl, n-C18:1) + CO2  (cytoplasm)
   Genes: G_KOQ33375__46__1

19. Cyclopropane fatty acid synthase (Phosphatidylethanolamine, n-C18:0) (CFAS180E), EC 2.1.1.79
   2 S-Adenosyl-L-methionine + Phosphatidylethanolamine (dioctadec-11-enoyl, n-C18:1) => 2 H+ + 2 S-Adenosyl-L-homocysteine + Cyclopropane phosphatidylethanolamine (dioctadec-11,12-cyclo-anoyl, n-C18:0 cyclo)  (cytoplasm)
   Genes: G_KOQ24969__46__1 or G_KOQ32081__46__1

20. Glycerol-3-phosphate acyltransferase (C14:0) (G3PAT140), EC 2.3.1.15
   Glycerol 3-phosphate + Myristoyl-ACP (n-C14:0ACP) => 1-tetradecanoyl-sn-glycerol 3-phosphate + Acyl carrier protein  (cytoplasm)
   Genes: G_KOQ32258__46__1

21. 1-tetradecanoyl-sn-glycerol 3-phosphate O-acyltransferase (n-C14:0) (AGPAT140), EC 2.3.1.51
   1-tetradecanoyl-sn-glycerol 3-phosphate + Myristoyl-ACP (n-C14:0ACP) => 1,2-ditetradecanoyl-sn-glycerol 3-phosphate + Acyl carrier protein  (cytoplasm)
   Genes: G_KOQ31244__46__1 or G_KOQ32743__46__1

22. CDP-diacylglycerol synthetase (n-C14:0) (DASYN140), EC 2.7.7.41
   H+ + CTP + 1,2-ditetradecanoyl-sn-glycerol 3-phosphate => CDP-1,2-ditetradecanoylglycerol + Diphosphate  (cytoplasm)
   Genes: G_KOQ23915__46__1

23. Phosphatidylglycerol synthase (n-C14:0) (PGSA140)
   Glycerol 3-phosphate + CDP-1,2-ditetradecanoylglycerol => H+ + Phosphatidylglycerophosphate (ditetradecanoyl, n-C14:0) + CMP  (cytoplasm)
   Genes: G_KOQ21490__46__1

24. Phosphatidylglycerol phosphate phosphatase (n-C14:0) (PGPP140)
   Phosphatidylglycerophosphate (ditetradecanoyl, n-C14:0) + H2O => Phosphate + Phosphatidylglycerol (ditetradecanoyl, n-C14:0)  (cytoplasm)
   Genes: G_KOQ33648__46__1

25. Glycerol-3-phosphate acyltransferase (C16:0) (G3PAT160), EC 2.3.1.15
   Glycerol 3-phosphate + Palmitoyl-ACP (n-C16:0ACP) => 1-hexadecanoyl-sn-glycerol 3-phosphate + Acyl carrier protein  (cytoplasm)
   Genes: G_KOQ32262__46__1

26. 1-hexadecanoyl-sn-glycerol 3-phosphate O-acyltransferase (n-C16:0) (AGPAT160), EC 2.3.1.51
   1-hexadecanoyl-sn-glycerol 3-phosphate + Palmitoyl-ACP (n-C16:0ACP) => 1,2-dihexadecanoyl-sn-glycerol 3-phosphate + Acyl carrier protein  (cytoplasm)
   Genes: G_KOQ31244__46__1 or G_KOQ32743__46__1

27. CDP-diacylglycerol synthetase (n-C16:0) (DASYN160), EC 2.7.7.41
   1,2-dihexadecanoyl-sn-glycerol 3-phosphate + H+ + CTP => Diphosphate + CDP-1,2-dihexadecanoylglycerol  (cytoplasm)
   Genes: G_KOQ23915__46__1

28. Phosphatidylglycerol synthase (n-C16:0) (PGSA160), EC 2.7.8.5
   Glycerol 3-phosphate + CDP-1,2-dihexadecanoylglycerol => H+ + Phosphatidylglycerophosphate (dihexadecanoyl, n-C16:0) + CMP  (cytoplasm)
   Genes: G_KOQ21490__46__1

29. Phosphatidylglycerol phosphate phosphatase (n-C16:0) (PGPP160), EC 3.1.3.27
   Phosphatidylglycerophosphate (dihexadecanoyl, n-C16:0) + H2O => Phosphate + Phosphatidylglycerol (dihexadecanoyl, n-C16:0)  (cytoplasm)
   Genes: G_KOQ33648__46__1

30. Phosphatidylserine syntase (n-C16:0) (PSSA160), EC 2.7.8.8
   L-Serine + CDP-1,2-dihexadecanoylglycerol => H+ + Phosphatidylserine (dihexadecanoyl, n-C16:0) + CMP  (cytoplasm)
   Genes: G_KOQ32674__46__1

31. Phosphatidylserine decarboxylase (n-C16:0) (PSD160), EC 4.1.1.65
   H+ + Phosphatidylserine (dihexadecanoyl, n-C16:0) => Phosphatidylethanolamine (dihexadecanoyl, n-C16:0) + CO2  (cytoplasm)
   Genes: G_KOQ33375__46__1

32. Glycerol-3-phosphate acyltransferase (C16:1) (G3PAT161), EC 2.3.1.15
   Glycerol 3-phosphate + Cis-hexadec-9-enoyl-[acyl-carrier protein] (n-C16:1) => 1-hexadec-9-enoyl-sn-glycerol 3-phosphate + Acyl carrier protein  (cytoplasm)
   Genes: G_KOQ32262__46__1

33. 1-hexadec-7-enoyl-sn-glycerol 3-phosphate O-acyltransferase (n-C16:1) (AGPAT161), EC 2.3.1.51
   Cis-hexadec-9-enoyl-[acyl-carrier protein] (n-C16:1) + 1-hexadec-9-enoyl-sn-glycerol 3-phosphate => 1,2-dihexadec-9-enoyl-sn-glycerol 3-phosphate + Acyl carrier protein  (cytoplasm)
   Genes: G_KOQ31244__46__1 or G_KOQ32743__46__1

34. CDP-diacylglycerol synthetase (n-C16:1) (DASYN161), EC 2.7.7.41
   H+ + CTP + 1,2-dihexadec-9-enoyl-sn-glycerol 3-phosphate => CDP-1,2-dihexadec-9-enoylglycerol + Diphosphate  (cytoplasm)
   Genes: G_KOQ23915__46__1

35. Phosphatidylserine syntase (n-C16:1) (PSSA161), EC 2.7.8.8
   CDP-1,2-dihexadec-9-enoylglycerol + L-Serine => H+ + Phosphatidylserine (dihexadec-9-enoyl, n-C16:1) + CMP  (cytoplasm)
   Genes: G_KOQ32674__46__1

36. Phosphatidylserine decarboxylase (n-C16:1) (PSD161), EC 4.1.1.65
   H+ + Phosphatidylserine (dihexadec-9-enoyl, n-C16:1) => Phosphatidylethanolamine (dihexadec-9enoyl, n-C16:1) + CO2  (cytoplasm)
   Genes: G_KOQ33375__46__1

37. Cyclopropane fatty acid synthase (Phosphatidylethanolamine, n-C16:0) (CFAS160E), EC 2.1.1.79
   2 S-Adenosyl-L-methionine + Phosphatidylethanolamine (dihexadec-9enoyl, n-C16:1) => 2 H+ + Cyclopropane phosphatidylethanolamine (dihexadec-9,10-cyclo-anoyl, n-C16:0 cyclo) + 2 S-Adenosyl-L-homocysteine  (cytoplasm)
   Genes: G_KOQ24969__46__1 or G_KOQ32081__46__1

38. Phosphatidylglycerol synthase (n-C16:1) (PGSA161), EC 2.7.8.5
   CDP-1,2-dihexadec-9-enoylglycerol + Glycerol 3-phosphate => H+ + Phosphatidylglycerophosphate (dihexadec-9-enoyl, n-C16:1) + CMP  (cytoplasm)
   Genes: G_KOQ21490__46__1

39. Phosphatidylglycerol phosphate phosphatase (n-C16:1) (PGPP161), EC 3.1.3.27
   Phosphatidylglycerophosphate (dihexadec-9-enoyl, n-C16:1) + H2O => Phosphatidylglycerol (dihexadec-9-enoyl, n-C16:1) + Phosphate  (cytoplasm)
   Genes: G_KOQ33648__46__1

40. Cyclopropane fatty acid synthase (Phosphatidylglycerol, n-C16:0) (CFAS160G), EC 2.1.1.79
   Phosphatidylglycerol (dihexadec-9-enoyl, n-C16:1) + 2 S-Adenosyl-L-methionine => 2 H+ + 2 S-Adenosyl-L-homocysteine + Cyclopropane phosphatidylglycerol (dihexadec-9,10-cyclo-anoyl, n-C16:0 cyclo)  (cytoplasm)
   Genes: G_KOQ24969__46__1 or G_KOQ32081__46__1

41. Glycerol-3-phosphate acyltransferase (C12:0) (G3PAT120), EC 2.3.1.15
   Glycerol 3-phosphate + Dodecanoyl-ACP (n-C12:0ACP) => 1-dodecanoyl-sn-glycerol 3-phosphate + Acyl carrier protein  (cytoplasm)
   Genes: G_KOQ32262__46__1

42. 1-tetradecanoyl-sn-glycerol 3-phosphate O-acyltransferase (n-C12:0) (AGPAT120), EC 2.3.1.51
   Dodecanoyl-ACP (n-C12:0ACP) + 1-dodecanoyl-sn-glycerol 3-phosphate => 1,2-didodecanoyl-sn-glycerol 3-phosphate + Acyl carrier protein  (cytoplasm)
   Genes: G_KOQ31244__46__1 or G_KOQ32743__46__1

43. CDP-diacylglycerol synthetase (n-C12:0) (DASYN120), EC 2.7.7.41
   H+ + CTP + 1,2-didodecanoyl-sn-glycerol 3-phosphate => CDP-1,2-didodecanoylglycerol + Diphosphate  (cytoplasm)
   Genes: G_KOQ23915__46__1

44. Phosphatidylglycerol synthase (n-C12:0) (PGSA120), EC 2.7.8.5
   CDP-1,2-didodecanoylglycerol + Glycerol 3-phosphate => H+ + CMP + Phosphatidylglycerophosphate (didodecanoyl, n-C12:0)  (cytoplasm)
   Genes: G_KOQ21490__46__1

45. Phosphatidylglycerol phosphate phosphatase (n-C14:0) (PGPP120), EC 3.1.3.27
   H2O + Phosphatidylglycerophosphate (didodecanoyl, n-C12:0) => Phosphate + Phosphatidylglycerol (didodecanoyl, n-C12:0)  (cytoplasm)
   Genes: G_KOQ33648__46__1

46. Phosphatidylserine syntase (n-C12:0) (PSSA120), EC 2.7.8.8
   CDP-1,2-didodecanoylglycerol + L-Serine => H+ + Phosphatidylserine (didodecanoyl, n-C12:0) + CMP  (cytoplasm)
   Genes: G_KOQ32674__46__1

47. Phosphatidylserine decarboxylase (n-C12:0) (PSD120), EC 4.1.1.65
   H+ + Phosphatidylserine (didodecanoyl, n-C12:0) => Phosphatidylethanolamine (didodecanoyl, n-C12:0) + CO2  (cytoplasm)
   Genes: G_KOQ33375__46__1

48. Acyl-phosphate:glycerol-3-phosphate acyltransferase (C12:0) (APG3PAT120)
   Glycerol 3-phosphate + Dodecanoly-phosphate (n-C12:0) => H+ + Phosphate + 1-dodecanoyl-sn-glycerol 3-phosphate  (cytoplasm)
   Genes: G_KOQ19824__46__1

49. Acyl-phosphate:glycerol-3-phosphate acyltransferase (C18:0) (APG3PAT180)
   Glycerol 3-phosphate + Octadecanoyl-phosphate (n-C18:0) => H+ + Phosphate + 1-octadecanoyl-sn-glycerol 3-phosphate  (cytoplasm)
   Genes: G_KOQ19824__46__1

50. 1-octadecanoyl-sn-glycerol 3-phosphate O-acyltransferase (n-C18:0) (AGPAT180), EC 2.3.1.51
   Octadecanoyl-ACP (n-C18:0ACP) + 1-octadecanoyl-sn-glycerol 3-phosphate => 1,2-dioctadecanoyl-sn-glycerol 3-phosphate + Acyl carrier protein  (cytoplasm)
   Genes: G_KOQ31244__46__1 or G_KOQ32743__46__1

51. CDP-diacylglycerol synthetase (n-C18:0) (DASYN180), EC 2.7.7.41
   H+ + CTP + 1,2-dioctadecanoyl-sn-glycerol 3-phosphate => CDP-1,2-dioctadecanoylglycerol + Diphosphate  (cytoplasm)
   Genes: G_KOQ23915__46__1

52. Phosphatidylserine syntase (n-C18:0) (PSSA180), EC 2.7.8.8
   L-Serine + CDP-1,2-dioctadecanoylglycerol => H+ + Phosphatidylserine (dioctadecanoyl, n-C18:0) + CMP  (cytoplasm)
   Genes: G_KOQ32674__46__1

53. Phosphatidylserine decarboxylase (n-C18:0) (PSD180), EC 4.1.1.65
   H+ + Phosphatidylserine (dioctadecanoyl, n-C18:0) => Phosphatidylethanolamine (dioctadecanoyl, n-C18:0) + CO2  (cytoplasm)
   Genes: G_KOQ33375__46__1

54. Acyl-phosphate:glycerol-3-phosphate acyltransferase (C16:1) (APG3PAT161)
   Glycerol 3-phosphate + Hexadecanoyl-phosphate (n-C16:1) => H+ + Phosphate + 1-hexadec-9-enoyl-sn-glycerol 3-phosphate  (cytoplasm)
   Genes: G_KOQ19824__46__1

55. Acyl-phosphate:glycerol-3-phosphate acyltransferase (C16:0) (APG3PAT160)
   Glycerol 3-phosphate + Hexadecanoyl-phosphate (n-C16:0) => H+ + 1-hexadecanoyl-sn-glycerol 3-phosphate + Phosphate  (cytoplasm)
   Genes: G_KOQ19824__46__1

56. Acyl-phosphate:glycerol-3-phosphate acyltransferase (C18:1) (APG3PAT181)
   Glycerol 3-phosphate + Octadecanoyl-phosphate (n-C18:1) => 1-octadec-11-enoyl-sn-glycerol 3-phosphate + H+ + Phosphate  (cytoplasm)
   Genes: G_KOQ19824__46__1

57. Acyl-phosphate:glycerol-3-phosphate acyltransferase (C14:1) (APG3PAT141)
   Glycerol 3-phosphate + Tetradecanoyl-phosphate (n-C14:1) => H+ + Phosphate + 1-tetradec-7-enoyl-sn-glycerol 3-phosphate  (cytoplasm)
   Genes: G_KOQ19824__46__1

58. Acyl-phosphate:glycerol-3-phosphate acyltransferase (C14:0) (APG3PAT140)
   Glycerol 3-phosphate + Tetradecanoyl-phosphate (n-C14:0) => H+ + Phosphate + 1-tetradecanoyl-sn-glycerol 3-phosphate  (cytoplasm)
   Genes: G_KOQ19824__46__1

59. Glycerol-3-phosphate acyltransferase (C18:0) (G3PAT180), EC 2.3.1.15
   Glycerol 3-phosphate + Octadecanoyl-ACP (n-C18:0ACP) => 1-octadecanoyl-sn-glycerol 3-phosphate + Acyl carrier protein  (cytoplasm)
   Genes: G_KOQ19824__46__1

60. Glycerophosphodiester phosphodiesterase (Glycerophosphoinositol) (GPDDA5), EC 3.1.4.44
   H2O + Sn-Glycero-3-phospho-1-inositol => H+ + Glycerol 3-phosphate + Myo-Inositol  (cytoplasm)
   Genes: G_KOQ20791__46__1

61. Glycerophosphodiester phosphodiesterase (Glycerophosphocholine) (GPDDA1pp), EC 3.1.4.46, 3.1.4.2
   H2O + Sn-Glycero-3-phosphocholine => H+ + Choline + Glycerol 3-phosphate  (periplasm)
   Genes: G_KOQ20791__46__1

62. Glycerophosphodiester phosphodiesterase (Glycerophosphoserine) (GPDDA3pp), EC 3.1.4.46
   H2O + Glycerophosphoserine => H+ + L-Serine + Glycerol 3-phosphate  (periplasm)
   Genes: G_KOQ20791__46__1

63. Glycerophosphodiester phosphodiesterase (Glycerophosphoglycerol) (GPDDA4), EC 3.1.4.46
   Glycerophosphoglycerol + H2O => H+ + Glycerol 3-phosphate + Glycerol  (cytoplasm)
   Genes: G_KOQ20791__46__1

64. Lysophospholipase L2 (2-acylglycerophosphoethanolamine, n-C18:0) (LPLIPAL2E180), EC 3.1.1.5
   H2O + 2-Acyl-sn-glycero-3-phosphoethanolamine (n-C18:0) => H+ + Octadecanoate (n-C18:0) + Sn-Glycero-3-phosphoethanolamine  (cytoplasm)
   Genes: G_KOQ35274__46__1

65. Glycerophosphodiester phosphodiesterase (Glycerophosphoethanolamine) (GPDDA2), EC 3.1.4.46, 3.1.4.2
   Sn-Glycero-3-phosphoethanolamine + H2O => H+ + Glycerol 3-phosphate + Ethanolamine  (cytoplasm)
   Genes: G_KOQ20791__46__1

66. 2-acyl-glycerophospho-glycerol acyltransferase (n-C18:0) (2AGPGAT180)
   Octadecanoate (n-C18:0) + 2-Acyl-sn-glycero-3-phosphoglycerol (n-C18:0) + ATP => Diphosphate + Phosphatidylglycerol (dioctadecanoyl, n-C18:0) + AMP  (cytoplasm)
   Genes: G_KOQ23528__46__1

67. 2-acyl-glycerophospho-ethanolamine acyltransferase (n-C18:0) (2AGPEAT180), EC 2.3.1.40
   Octadecanoate (n-C18:0) + ATP + 2-Acyl-sn-glycero-3-phosphoethanolamine (n-C18:0) => Diphosphate + Phosphatidylethanolamine (dioctadecanoyl, n-C18:0) + AMP  (cytoplasm)
   Genes: G_KOQ34275__46__1 or G_KOQ27481__46__1 or G_KOQ25468__46__1 or G_KOQ23366__46__1 or G_KOQ31235__46__1 or G_KOQ23528__46__1

68. Apolipoprotein N-acyltransferase (phosphatidylethanolamine, periplasm) (ALPATE160pp)
   Applipoprotein + Phosphatidylethanolamine (dihexadecanoyl, n-C16:0) => Lipoprotein + 2-Acyl-sn-glycero-3-phosphoethanolamine (n-C16:0)  (periplasm)
   Genes: G_KOQ22351__46__1

69. Phosphatidylglycerol phosphate phosphatase (periplasm, n-C14:0) (PGPP140pp)
   H2O + Phosphatidylglycerophosphate (ditetradecanoyl, n-C14:0) => Phosphatidylglycerol (ditetradecanoyl, n-C14:0) + Phosphate  (periplasm)
   Genes: G_KOQ33648__46__1

70. Cardiolipin synthase (periplasmic, n-C14:0) (CLPNS140pp)
   2 Phosphatidylglycerol (ditetradecanoyl, n-C14:0) <=> Cardiolipin (tetratetradecanoyl, n-C14:0) + Glycerol  (periplasm)
   Genes: G_KOQ21327__46__1 or G_KOQ34507__46__1 or G_KOQ30359__46__1

71. Cardiolipin synthase (periplasmic, n-C18:1) (CLPNS181pp)
   2 Phosphatidylglycerol (dioctadec-11-enoyl, n-C18:1) <=> Glycerol + Cardiolipin (tetraoctadec-11-enoyl, n-C18:1)  (periplasm)
   Genes: G_KOQ21327__46__1 or G_KOQ30359__46__1

72. Cardiolipin synthase (periplasmic, n-C14:1) (CLPNS141pp)
   2 Phosphatidylglycerol (ditetradec-7-enoyl, n-C14:1) <=> Cardiolipin (tetratetradec-7-enoyl, n-C14:1) + Glycerol  (periplasm)
   Genes: G_KOQ21327__46__1 or G_KOQ34507__46__1 or G_KOQ30359__46__1

73. Cardiolipin synthase (periplasmic, n-C16:1) (CLPNS161pp)
   2 Phosphatidylglycerol (dihexadec-9-enoyl, n-C16:1) <=> Glycerol + Cardiolipin (tetrahexadec-9-enoyl, n-C16:1)  (periplasm)

74. Cardiolipin hydrolase (periplasm, n-C16:1) (CLPNH161pp)
   H2O + Cardiolipin (tetrahexadec-9-enoyl, n-C16:1) => H+ + 1,2-dihexadec-9-enoyl-sn-glycerol 3-phosphate + Phosphatidylglycerol (dihexadec-9-enoyl, n-C16:1)  (periplasm)

75. Cardiolipin synthase (periplasmic, n-C18:0) (CLPNS180pp)
   2 Phosphatidylglycerol (dioctadecanoyl, n-C18:0) <=> Glycerol + Cardiolipin (tetraoctadecanoyl, n-C18:0)  (periplasm)
   Genes: G_KOQ21327__46__1

76. Cardiolipin synthase (periplasmic, n-C12:0) (CLPNS120pp)
   2 Phosphatidylglycerol (didodecanoyl, n-C12:0) <=> Cardiolipin (tetradodecanoyl, n-C12:0) + Glycerol  (periplasm)
   Genes: G_KOQ21327__46__1

77. Cardiolipin synthase (periplasmic, n-C16:0) (CLPNS160pp)
   2 Phosphatidylglycerol (dihexadecanoyl, n-C16:0) <=> Glycerol + Cardiolipin (tetrahexadecanoyl, n-C16:0)  (periplasm)
   Genes: G_KOQ21327__46__1

78. Phosphatidylglycerol phosphate phosphatase (periplasm, n-C14:1) (PGPP141pp)
   H2O + Phosphatidylglycerophosphate (ditetradec-7-enoyl, n-C14:1) => Phosphatidylglycerol (ditetradec-7-enoyl, n-C14:1) + Phosphate  (periplasm)
   Genes: G_KOQ33648__46__1

79. Phospholipase A2 (phosphatidylglycerol, n-C14:1) (periplasm) (PLIPA2G141pp)
   H2O + Phosphatidylglycerol (ditetradec-7-enoyl, n-C14:1) => H+ + Tetradecenoate (n-C14:1) + 1-Acyl-sn-glycero-3-phosphoglycerol (n-C14:1)  (periplasm)
   Genes: G_KOQ32778__46__1

80. Lysophospholipase L1 (2-acylglycerophosphoglycerol, n-C14:1) (periplasm) (LPLIPAL1G141pp)
   H2O + 1-Acyl-sn-glycero-3-phosphoglycerol (n-C14:1) => H+ + Tetradecenoate (n-C14:1) + Glycerophosphoglycerol  (periplasm)
   Genes: G_KOQ18681__46__1

81. Glycerophosphodiester phosphodiesterase (Glycerophosphoglycerol) (GPDDA4pp), EC 3.1.4.46
   H2O + Glycerophosphoglycerol => H+ + Glycerol + Glycerol 3-phosphate  (periplasm)
   Genes: G_KOQ20791__46__1